MAG4 (Sahak212/metabolic_models): lupulone and humulone biosynthesis
Organism: an organism or community that the file does not name
3 reactions and 1 gene.

- ATP + CoA + Acetate => PPi + H+ + AMP + Acetyl-CoA in the cytosol. Acetate:CoA ligase (AMP-forming) (EC 6.2.1.1), encoded by contig_4_1006699_1008615. KEGG R00235; MetaNetX MNXR95413.
- ATP + Acetate => PPi + Acetyl adenylate in the cytosol. ATP:acetate adenylyltransferase (EC 6.2.1.1), encoded by contig_4_1006699_1008615. KEGG R00316; MetaNetX MNXR105307.
- CoA + Acetyl adenylate => H+ + AMP + Acetyl-CoA in the cytosol. acetyl adenylate:CoA acetyltransferase (EC 6.2.1.1), encoded by contig_4_1006699_1008615. KEGG R00236; MetaNetX MNXR105304.